One subsystem of 1298595.6 (emmamglass/ProbioticsAndWomensHealth), a genome-scale metabolic model of Veillonella rogosae JCM 15642: 7 reactions and 17 genes.
The model file names no subsystems; reactions are grouped by the subsystem or pathway that their identifiers have in BiGG, VMH, KEGG or MetaCyc, so a group may be only a fragment of its pathway.
The model names genes by KEGG entries, such as gur:Gura_3828. These are probably homologs, not this organism's own genes.

1. ATP:selenate adenylyltransferase, EC 2.7.7.4
   Selenate + ATP <=> PPi + Adenylylselenate  (cytosol)
   Genes: gur:Gura_3828 or bgz:XH91_06245 or bbt:BBta_6984 or gao:A2G06_08380 or bob:GN304_01215 or dvn:HQ394_03370 or rha:RHA1_ro01267

2. Hydrogen selenide:NADP+ oxidoreductase, EC 1.8.1.-, 1.8.1.9
   Selenite + 3 NADPH + 4 H+ <=> Selenide + 3 H2O + 3 NADP  (cytosol)
   Genes: mkn:MKAN_27165 or tfa:BW733_11380

3. Selenide,Water Dikinase, EC 2.7.9.3
   H2O + ATP + Selenide <=> Selenophosphate + Phosphate + AMP + H+  (cytosol)
   Genes: vdn:NCTC11831_00308

4. methaneselenol:NADP+ oxidoreductase, EC 1.8.1.9
   Methylselenic acid + 2 NADPH + 3 H+ <=> Methaneselenol + 2 H2O + 2 NADP  (cytosol)
   Genes: mkn:MKAN_27165 or tfa:BW733_11380

5. O-phosphorylhomoserine phosphate-lyase (adding selenocysteine), EC 2.5.1.48
   O-Phosphorylhomoserine + Selenocysteine <=> Phosphate + Selenocystathionine  (cytosol)
   Genes: vrm:44547418_00280

6. Selenocystathionine L-homocysteine-lyase (deaminating), EC 4.4.1.8
   Selenocystathionine + H2O <=> NH3 + Pyruvate + Selenohomocysteine  (cytosol)
   Genes: vdn:NCTC11831_01883 or vdn:NCTC11831_00253

7. 5-methyltetrahydropteroyltri-L-glutamate:L-selenohomocysteine Se-methyltransferase, EC 2.1.1.13, 2.1.1.14
   5-Methyltetrahydropteroyltri-L-glutamate + Selenohomocysteine <=> Tetrahydropteroyltri-L-glutamate + Selenomethionine  (cytosol)
   Genes: daa:AKL17_2636 or vpr:Vpar_0623 or eel:EUBELI_01383 or vpr:Vpar_1850

Subsystem: Selenocompound metabolism